Achromobacter xylosoxidans GCA_013282235.1 (cristalzucsd/Achromobacter_xylosoxidans): Transport, Outer Membrane Porin
Organism: Achromobacter xylosoxidans
92 reactions and 38 genes.
The model file names no subsystems; reactions are grouped by the subsystem or pathway that their identifiers have in BiGG, VMH, KEGG or MetaCyc, so a group may be only a fragment of its pathway.

reaction | equation | compartment | EC | gene rule | PMID
Acetate transport via diffusion (extracellular to periplasm) | Acetate [extracellular] <-> Acetate [periplasm] | several | - | G_QKI71841__46__1 | -
L-glutamate transport via diffusion (extracellular to periplasm) | L-Glutamate [extracellular] <-> L-Glutamate [periplasm] | several | - | - | -
Glycine transport via diffusion (extracellular to periplasm) | Glycine [extracellular] <-> Glycine [periplasm] | several | - | - | -
Glycerol transport via diffusion (extracellular to periplasm) | Glycerol [extracellular] <-> Glycerol [periplasm] | several | - | - | -
Proton transport via diffusion (extracellular to periplasm) | H+ [extracellular] <-> H+ [periplasm] | several | - | - | -
H2O transport via diffusion (extracellular to periplasm) | H2O [extracellular] <-> H2O [periplasm] | several | - | - | -
D-galactonate transport via diffusion (extracellular to periplasm) | D-Galactonate [extracellular] <-> D-Galactonate [periplasm] | several | - | G_QKI72201__46__1 or G_QKI69891__46__1 or G_QKI68399__46__1 or G_QKI68744__46__1 | -
D-glucosamine transport via diffusion (extracellular to periplasm) | D-Glucosamine [extracellular] <-> D-Glucosamine [periplasm] | several | - | - | -
Gamma-butyrobetaine transport via diffusion (extracellular to periplasm) | Gamma-butyrobetaine [extracellular] <-> Gamma-butyrobetaine [periplasm] | several | - | G_QKI71791__46__1 | -
L-lactate transport via diffusion (extracellular to periplasm) | L-Lactate [extracellular] <-> L-Lactate [periplasm] | several | - | - | -
L-histidine transport via diffusion (extracellular to periplasm) | L-Histidine [extracellular] <-> L-Histidine [periplasm] | several | - | G_QKI71303__46__1 | -
Hexanoate transport via diffusion (extracellular to periplasm) | Hexanoate (n-C6:0) [extracellular] <-> Hexanoate (n-C6:0) [periplasm] | several | - | - | -
Hypoxanthine transport via diffusion (extracellular to periplasm) | Hypoxanthine [extracellular] <-> Hypoxanthine [periplasm] | several | - | - | -
L-isoleucine transport via diffusion (extracellular to periplasm) | L-Isoleucine [extracellular] <-> L-Isoleucine [periplasm] | several | - | - | -
Inositol transport via diffusion (extracellular to periplasm) | Myo-Inositol [extracellular] <-> Myo-Inositol [periplasm] | several | - | G_QKI71299__46__1 | -
Potassium transport via diffusion (extracellular to periplasm) | Potassium [extracellular] <-> Potassium [periplasm] | several | - | - | -
D-gluconate transport via diffusion (extracellular to periplasm) | D-Gluconate [extracellular] <-> D-Gluconate [periplasm] | several | - | - | -
L-glutamine transport via diffusion (extracellular to periplasm) | L-Glutamine [extracellular] <-> L-Glutamine [periplasm] | several | - | - | -
Oxygen transport via diffusion (extracellular to periplasm) | O2 [extracellular] <-> O2 [periplasm] | several | - | - | -
L-aspartate transport via diffusion (extracellular to periplasm) | L-Aspartate [extracellular] <-> L-Aspartate [periplasm] | several | - | - | -
L-phenylalanine transport via diffusion (extracellular to periplasm) | L-Phenylalanine [extracellular] <-> L-Phenylalanine [periplasm] | several | - | - | -
Phosphate transport via diffusion (extracellular to periplasm) | Phosphate [extracellular] <-> Phosphate [periplasm] | several | - | - | -
L-lysine transport via diffusion (extracellular to periplasm) | L-Lysine [extracellular] <-> L-Lysine [periplasm] | several | - | - | -
D-fructose transport via diffusion (extracellular to periplasm) | D-Fructose [extracellular] <-> D-Fructose [periplasm] | several | - | - | -
Fumarate transport via diffusion (extracellular to periplasm) | Fumarate [extracellular] <-> Fumarate [periplasm] | several | - | - | -
Iron (II) transport via diffusion (extracellular to periplasm) | Fe2+ [extracellular] <-> Fe2+ [periplasm] | several | - | G_QKI68195__46__1 or G_QKI71961__46__1 | -
Nitrite transport via diffusion (extracellular to periplasm) | Nitrite [extracellular] <-> Nitrite [periplasm] | several | - | G_QKI73878__46__1 or G_QKI73319__46__1 | -
Pantothenate transport via diffusion (extracellular to periplasm) | (R)-Pantothenate [extracellular] <-> (R)-Pantothenate [periplasm] | several | - | - | -
Urea transport via diffusion (extracellular to periplasm) | Urea [extracellular] <-> Urea [periplasm] | several | - | - | -
L-valine transport via diffusion (extracellular to periplasm) | L-Valine [extracellular] <-> L-Valine [periplasm] | several | - | - | -
Phosphonate transport via diffusion (extracellular to periplasm) | Phosphonate [extracellular] <-> Phosphonate [periplasm] | several | - | G_QKI68467__46__1 | -
L-serine transport via diffusion (extracellular to periplasm) | L-Serine [extracellular] <-> L-Serine [periplasm] | several | - | - | -
Nitric oxide transport via diffusion (extracellular to periplasm) | Nitric oxide [extracellular] <-> Nitric oxide [periplasm] | several | - | - | -
Nitrious oxide transport via diffusion (extracellular to periplasm) | Nitrous oxide [extracellular] <-> Nitrous oxide [periplasm] | several | - | - | -
Phenethylamine transport via diffusion (extracellular to periplasm) | Phenethylamine [extracellular] <-> Phenethylamine [periplasm] | several | - | - | -
Sulfite transport via diffusion (extracellular to periplasm) | Sulfite [extracellular] <-> Sulfite [periplasm] | several | - | G_QKI69353__46__1 | -
Sulfate transport via diffusion (extracellular to periplasm) | Sulfate [extracellular] <-> Sulfate [periplasm] | several | - | - | -
Succinate transport via diffusion (extracellular to periplasm) | Succinate [extracellular] <-> Succinate [periplasm] | several | - | - | -
Citrate transport via diffusion (extracellular to periplasm) | Citrate [extracellular] <-> Citrate [periplasm] | several | - | G_QKI71705__46__1 | -
L-methionine transport via diffusion (extracellular to periplasm) | L-Methionine [extracellular] <-> L-Methionine [periplasm] | several | - | - | -
Molybdate transport via diffusion (extracellular to periplasm) | Molybdate [extracellular] <-> Molybdate [periplasm] | several | - | G_QKI73595__46__1 | -
Nickel transport via diffusion (extracellular to periplasm) | Nickel [extracellular] <-> Nickel [periplasm] | several | - | - | -
Nicotinic acid transport via diffusion (extracellular to periplasm) | Nicotinate [extracellular] <-> Nicotinate [periplasm] | several | - | - | -
Ammonia transport via diffusion (extracellular to periplasm) | Ammonium [extracellular] <-> Ammonium [periplasm] | several | - | - | -
Hydrogen peroxide transport via diffusion (external) | Hydrogen peroxide [extracellular] <-> Hydrogen peroxide [periplasm] | several | - | - | -
L-alanine transport via diffusion (extracellular to periplasm) | L-Alanine [extracellular] <-> L-Alanine [periplasm] | several | - | - | -
L-ascorbate transport via diffusion (extracellular to periplasm) | L-Ascorbate [extracellular] <-> L-Ascorbate [periplasm] | several | - | - | -
Butyrate transport via diffusion (extracellular to periplasm) | Butyrate (n-C4:0) [extracellular] <-> Butyrate (n-C4:0) [periplasm] | several | - | - | -
Iron (III) transport via diffusion (extracellular to periplasm) | Iron (Fe3+) [extracellular] <-> Iron (Fe3+) [periplasm] | several | - | - | -
Magnesium (Mg+2) transport via diffusion (extracellular to periplasm) | Magnesium [extracellular] <-> Magnesium [periplasm] | several | - | G_QKI68971__46__1 | -
Zinc (Zn+2) transport via diffusion (extracellular to periplasm) | Zinc [extracellular] <-> Zinc [periplasm] | several | - | - | -
Cadmium (Cd+2) transport via diffusion (extracellular to periplasm) | Cadmium [extracellular] <-> Cadmium [periplasm] | several | - | G_QKI69931__46__1 | -
CO2 transport via diffusion (extracellular to periplasm) | CO2 [extracellular] <-> CO2 [periplasm] | several | - | - | -
Cobalt (Co+2) transport via diffusion (extracellular to periplasm) | Co2+ [extracellular] <-> Co2+ [periplasm] | several | - | - | -
Cytosine transport via diffusion (extracellular to periplasm) | Cytosine [extracellular] <-> Cytosine [periplasm] | several | - | - | -
Xanthosine transport via diffusion (extracellular to periplasm) | Xanthosine [extracellular] <-> Xanthosine [periplasm] | several | - | G_QKI69280__46__1 | -
L-cysteine transport via diffusion (extracellular to periplasm) | L-Cysteine [extracellular] <-> L-Cysteine [periplasm] | several | - | - | -
H2s transport via diffusion (extracellular to periplasm) | Hydrogen sulfide [extracellular] <-> Hydrogen sulfide [periplasm] | several | - | - | -
CMP transport via diffusion (extracellular to periplasm) | CMP [extracellular] <-> CMP [periplasm] | several | - | G_QKI69521__46__1 or G_QKI73303__46__1 or G_QKI69408__46__1 or G_QKI72420__46__1 | -
Copper (Cu+2) transport via diffusion (extracellular to periplasm) | Copper [extracellular] <-> Copper [periplasm] | several | - | - | -
Chloride (Cl-1) transport via diffusion (extracellular to periplasm) | Chloride [extracellular] <-> Chloride [periplasm] | several | - | - | -
Manganese (Mn+2) transport via diffusion (extracellular to periplasm) | Manganese [extracellular] <-> Manganese [periplasm] | several | - | - | -
O-Acetyl-L-serine transport via diffusion (extracellular to periplasm) | O-Acetyl-L-serine [extracellular] <-> O-Acetyl-L-serine [periplasm] | several | - | G_QKI71950__46__1 or G_QKI71180__46__1 | -
Malate transport via diffusion (extracellular to periplasm) | L-Malate [extracellular] <-> L-Malate [periplasm] | several | - | - | -
Thiamine transport via diffusion (extracellular to periplasm) | Thiamin [extracellular] <-> Thiamin [periplasm] | several | - | - | -
L-proline transport via diffusion (extracellular to periplasm) | L-Proline [extracellular] <-> L-Proline [periplasm] | several | - | - | -
L-asparagine transport via diffusion (extracellular to periplasm) | L-Asparagine [extracellular] <-> L-Asparagine [periplasm] | several | - | - | -
Calcium (Ca+2) transport via diffusion (extracellular to periplasm) | Calcium [extracellular] <-> Calcium [periplasm] | several | 3.6.3.8 | - | -
D-Malate transport via diffusion (extracellular to periplasm) | D-Malate [extracellular] <-> D-Malate [periplasm] | several | - | - | -
Methanol transport via diffusion (extracellular to periplasm) | Methanol [extracellular] <-> Methanol [periplasm] | several | - | - | -
Biotin transport via diffusion (extracellular to periplasm) | Biotin [extracellular] <-> Biotin [periplasm] | several | - | G_QKI70126__46__1 | -
Pyridoxal transport via diffusion (extracellular) | Pyridoxal [extracellular] <-> Pyridoxal [periplasm] | several | - | - | -
Nitrate transport via diffusion (extracellular to periplasm) | Nitrate [extracellular] <-> Nitrate [periplasm] | several | - | - | -
Allantoin transport via diffusion (extracellular to periplasm) | Allantoin [extracellular] <-> Allantoin [periplasm] | several | - | - | -
Ornithine transport via diffusion (extracellular to periplasm) | Ornithine [extracellular] <-> Ornithine [periplasm] | several | - | - | -
(S)-Propane-1,2-diol transport via diffusion (extracellular to periplasm) | (S)-Propane-1,2-diol [extracellular] <-> (S)-Propane-1,2-diol [periplasm] | several | - | - | -
Alpha-ketoglutarate transport via diffusion (extracellular to periplasm) | 2-Oxoglutarate [extracellular] <-> 2-Oxoglutarate [periplasm] | several | - | - | -
Propionate transport via diffusion | Propionate (n-C3:0) [extracellular] <-> Propionate (n-C3:0) [periplasm] | several | - | - | -
L-threonine transport via diffusion (extracellular to periplasm) | L-Threonine [extracellular] <-> L-Threonine [periplasm] | several | - | - | -
Acetoacetate transport via diffusion (extracellular to periplasm) | Acetoacetate [extracellular] <-> Acetoacetate [periplasm] | several | - | - | -
Pyruvate transport via diffusion (extracellular to periplasm) | Pyruvate [extracellular] <-> Pyruvate [periplasm] | several | - | - | -
L-galactonate transport via diffusion (extracellular to periplasm) | L-Galactonate [extracellular] <-> L-Galactonate [periplasm] | several | - | G_QKI69256__46__1 | -
L-arabinose transport via diffusion (extracellular to periplasm) | L-Arabinose [extracellular] <-> L-Arabinose [periplasm] | several | - | G_QKI71996__46__1 | -
Meso-2,6-Diaminoheptanedioate transport via diffusion (extracellular to periplasm) | Meso-2,6-Diaminoheptanedioate [extracellular] <-> Meso-2,6-Diaminoheptanedioate [periplasm] | several | - | G_QKI70989__46__1 | -
Quinate transport via diffusion (extracellular to periplasm) | Quinate [extracellular] <-> Quinate [periplasm] | several | - | G_QKI70751__46__1 | -
Adenine transport via diffusion (extracellular to periplasm) | Adenine [extracellular] <-> Adenine [periplasm] | several | - | G_QKI73608__46__1 | -
D-tartrate transport via diffusion (extracellular to periplasm) | D-tartrate [extracellular] <-> D-tartrate [periplasm] | several | - | G_QKI69614__46__1 | -
Superoxide anion transport via diffusion (extracellular to periplasm) | Superoxide anion [extracellular] <-> Superoxide anion [periplasm] | several | - | G_QKI69577__46__1 | -
Tetracycline transport via diffusion (extracellular to periplasm) | Tetracycline [extracellular] <-> Tetracycline [periplasm] | several | - | G_QKI69744__46__1 | -
Tungstate transport via diffusion (extracellular to periplasm) | Tungstate [extracellular] <-> Tungstate [periplasm] | several | - | G_QKI69188__46__1 | -
Sodium transport via diffusion (extracellular to periplasm) | Sodium [extracellular] <-> Sodium [periplasm] | several | - | G_QKI73598__46__1 | -
D-methionine transport via diffusion (extracellular to periplasm) | D-Methionine [extracellular] <-> D-Methionine [periplasm] | several | - | G_QKI70883__46__1 or G_QKI71154__46__1 | -

Genes: G_QKI71841__46__1, G_QKI72201__46__1, G_QKI69891__46__1, G_QKI68399__46__1, G_QKI68744__46__1, G_QKI71791__46__1, G_QKI71303__46__1, G_QKI71299__46__1, G_QKI68195__46__1, G_QKI71961__46__1, G_QKI73878__46__1, G_QKI73319__46__1, G_QKI68467__46__1, G_QKI69353__46__1, G_QKI71705__46__1, G_QKI73595__46__1, G_QKI68971__46__1, G_QKI69931__46__1, G_QKI69280__46__1, G_QKI69521__46__1, G_QKI73303__46__1, G_QKI69408__46__1, G_QKI72420__46__1, G_QKI71950__46__1, G_QKI71180__46__1, G_QKI70126__46__1, G_QKI69256__46__1, G_QKI71996__46__1, G_QKI70989__46__1, G_QKI70751__46__1, G_QKI73608__46__1, G_QKI69614__46__1, G_QKI69577__46__1, G_QKI69744__46__1, G_QKI69188__46__1, G_QKI73598__46__1, G_QKI70883__46__1, G_QKI71154__46__1